One subsystem of bin50_IDBA_re-assembly_contigs.fa_assembly.RAST.mdl (vicru93/Community-scale-metabolic-modelling-in-AD), a genome-scale metabolic model of an organism or community that the file does not name: 10 reactions and 9 genes.
The model file names no subsystems; reactions are grouped by the subsystem or pathway that their identifiers have in BiGG, VMH, KEGG or MetaCyc, so a group may be only a fragment of its pathway.

1. L-Tyrosine:2-oxoglutarate aminotransferase, EC 2.6.1.57, 2.6.1.5, 2.6.1.1, 2.6.1.9
   2-Oxoglutarate + L-Tyrosine ⇌ L-Glutamate + p-hydroxyphenylpyruvate  (cytosol)
   Genes: bin50_IDBA_re-assembly_contigs.fa_assembly.RAST.CDS.1661 and bin50_IDBA_re-assembly_contigs.fa_assembly.RAST.CDS.1661_mRNA and bin50_IDBA_re-assembly_contigs.fa_assembly.RAST.CDS.161_mRNA and bin50_IDBA_re-assembly_contigs.fa_assembly.RAST.CDS.161

2. Chorismate hydroxymutase, EC 5.4.4.2, 5.4.99.6
   Chorismate ⇌ Isochorismate  (cytosol)
   Genes: bin50_IDBA_re-assembly_contigs.fa_assembly.RAST.CDS.1432 or bin50_IDBA_re-assembly_contigs.fa_assembly.RAST.CDS.1432

3. 2-succinyl-5-enolpyruvyl-6-hydroxy-3-cyclohexene-1-carboxylate synthase, EC 2.2.1.9
   2-Oxoglutarate + H+ + Isochorismate → CO2 + 2-Succinyl-5-enolpyruvyl-6-hydroxy-3-cyclohexene-1-carboxylate  (cytosol)

4. 2-succinyl-6-hydroxy-2,4-cyclohexadiene-1-carboxylate synthase, EC 4.2.99.20
   2-Succinyl-5-enolpyruvyl-6-hydroxy-3-cyclohexene-1-carboxylate → Pyruvate + SHCHC  (cytosol)

5. (1R,6R)-6-hydroxy-2-succinylcyclohexa-2,4-diene-1-carboxylate hydrolyase (2-succinylbenzoate-forming), EC 4.2.1.113
   SHCHC → H2O + Succinylbenzoate  (cytosol)
   Genes: bin50_IDBA_re-assembly_contigs.fa_assembly.RAST.CDS.1391 and bin50_IDBA_re-assembly_contigs.fa_assembly.RAST.CDS.1391_mRNA

6. O-Succinylbenzoate:CoA ligase (AMP-forming), EC 6.2.1.26
   ATP + CoA + Succinylbenzoate → PPi + AMP + H+ + Succinylbenzoyl-CoA  (cytosol)
   Genes: bin50_IDBA_re-assembly_contigs.fa_assembly.RAST.CDS.1093 and bin50_IDBA_re-assembly_contigs.fa_assembly.RAST.CDS.1093_mRNA

7. O-Succinylbenzoyl-CoA 1,4-dihydroxy-2-naphthoate-lyase, EC 4.1.3.36
   Succinylbenzoyl-CoA → CoA + 1-4-Dihydroxy-2-naphthoate  (cytosol)

8. all-trans-octaprenyl-diphosphate:4-hydroxybenzoate 3-octaprenyltransferase, EC 2.5.1.39, 2.5.1.-
   4-Hydroxybenzoate + Farnesylfarnesylgeraniol → 3-Octaprenyl-4-hydroxybenzoate + PPi + H+  (cytosol)

9. 3-octaprenyl-4-hydroxybenzoate carboxy-lyase, EC 4.1.1.-
   H+ + 3-Octaprenyl-4-hydroxybenzoate → CO2 + 2-Octaprenylphenol  (cytosol)

10. S-adenosyl-L-methionine:3-(all-trans-octaprenyl)benzene-1,2-diol 2-O-methyltransferase, EC 2.1.1.222
   S-Adenosyl-L-methionine + 2-Octaprenyl-6-hydroxyphenol → S-Adenosyl-homocysteine + H+ + 2-Octaprenyl-6-methoxyphenol  (cytosol)

Genes: bin50_IDBA_re-assembly_contigs.fa_assembly.RAST.CDS.1661, bin50_IDBA_re-assembly_contigs.fa_assembly.RAST.CDS.1661_mRNA, bin50_IDBA_re-assembly_contigs.fa_assembly.RAST.CDS.161_mRNA, bin50_IDBA_re-assembly_contigs.fa_assembly.RAST.CDS.161, bin50_IDBA_re-assembly_contigs.fa_assembly.RAST.CDS.1093, bin50_IDBA_re-assembly_contigs.fa_assembly.RAST.CDS.1093_mRNA, bin50_IDBA_re-assembly_contigs.fa_assembly.RAST.CDS.1432, bin50_IDBA_re-assembly_contigs.fa_assembly.RAST.CDS.1391, bin50_IDBA_re-assembly_contigs.fa_assembly.RAST.CDS.1391_mRNA

Subsystem: Ubiquinone and other terpenoid-quinone biosynthesis